# Cardiolipin Biosynthesis CL(22:5(4Z,7Z,10Z,13Z,16Z)/14:0/14:0/20:3(11Z,14Z,17Z)) (SMP0673170)

Organism: Rattus norvegicus
Category: Metabolite Pathway / Metabolic
Propagated by homology from SMP0229552

## Description
Cardiolipin (CL) is an important component of the inner mitochondrial membrane where it constitutes about 20% of the total lipid composition. It is essential for the optimal function of numerous enzymes that are involved in mitochondrial energy metabolism (Wikipedia). Cardiolipin biosynthesis occurs mainly in the mitochondria, but there also exists an alternative synthesis route for CDP-diacylglycerol that takes place in the endoplasmic reticulum. This second route may supplement this pathway. All membrane-localized enzymes are coloured dark green in the image. First, dihydroxyacetone phosphate (or glycerone phosphate) from glycolysis is used by the cytosolic enzyme glycerol-3-phosphate dehydrogenase [NAD(+)] to synthesize sn-glycerol 3-phosphate. Second, the mitochondrial outer membrane enzyme glycerol-3-phosphate acyltransferase esterifies an acyl-group to the sn-1 position of sn-glycerol 3-phosphate to form 1-acyl-sn-glycerol 3-phosphate (lysophosphatidic acid or LPA). Third, the enzyme 1-acyl-sn-glycerol-3-phosphate acyltransferase converts LPA into phosphatidic acid (PA or 1,2-diacyl-sn-glycerol 3-phosphate) by esterifying an acyl-group to the sn-2 position of the glycerol backbone. PA is then transferred to the inner mitochondrial membrane to continue cardiolipin synthesis. Fourth, magnesium-dependent phosphatidate cytidylyltransferase catalyzes the conversion of PA into CDP-diacylglycerol. Fifth, CDP-diacylglycerol--glycerol-3-phosphate 3-phosphatidyltransferase synthesizes phosphatidylglycerophosphate (PGP). Sixth, phosphatidylglycerophosphatase and protein-tyrosine phosphatase dephosphorylates PGP to form phosphatidylglycerol (PG). Last, cardiolipin synthase catalyzes the synthesis of cardiolipin by transferring a phosphatidyl group from a second CDP-diacylglycerol to PG. It requires a divalent metal cation cofactor.

## References
PMID 15057822, PMID 22673903, PMID 15489334, PMID 15632090